A KEGG organism pathway
Organism: Cronobacter sakazakii Sp291 (Prokaryotes > Bacteria > Enterobacteria > Cronobacter)
Genes are placed on KEGG's reference pathway by orthology. The organism may not use every step.

## Reaction sequence 1
1. L-Valine <=> 3-Methyl-2-oxobutanoic acid. L-Valine + 2-Oxoglutarate <=> 3-Methyl-2-oxobutanoic acid + L-Glutamate (R01214, EC 2.6.1.42). Catalysed by branched-chain amino acid aminotransferase: CSSP291_17525.
2. 3-Methyl-2-oxobutanoic acid => 2-Dehydropantoate. 5,10-Methylenetetrahydrofolate + 3-Methyl-2-oxobutanoic acid + H2O <=> Tetrahydrofolate + 2-Dehydropantoate (R01226, EC 2.1.2.11). Catalysed by 3-methyl-2-oxobutanoate hydroxymethyltransferase: panB (CSSP291_14805).
3. 2-Dehydropantoate <=> (R)-Pantoate. (R)-Pantoate + NADP+ <=> 2-Dehydropantoate + NADPH + H+ (R02472, EC 1.1.1.169). Catalysed by 2-dehydropantoate 2-reductase: CSSP291_13690.
4. New starting compound: L-Aspartate => beta-Alanine. L-Aspartate <=> beta-Alanine + CO2 (R00489, EC 4.1.1.11). Catalysed by aspartate 1-decarboxylase: CSSP291_14815.
5. (R)-Pantoate + beta-Alanine => Pantothenate. ATP + (R)-Pantoate + beta-Alanine <=> AMP + Diphosphate + Pantothenate (R02473, EC 6.3.2.1). Catalysed by pantoate--beta-alanine ligase: panC (CSSP291_14810).

## Reaction sequence 2
1. Pantothenate => D-4'-Phosphopantothenate. ATP + Pantothenate <=> ADP + D-4'-Phosphopantothenate (R03018, EC 2.7.1.33). Catalysed by type I pantothenate kinase: CSSP291_17155.
2. D-4'-Phosphopantothenate => (R)-4'-Phosphopantothenoyl-L-cysteine. CTP + D-4'-Phosphopantothenate + L-Cysteine <=> CMP + Diphosphate + (R)-4'-Phosphopantothenoyl-L-cysteine (R04231, EC 6.3.2.5). Catalysed by phosphopantothenoylcysteine decarboxylase / phosphopantothenate---cysteine ligase: CSSP291_18950.
3. (R)-4'-Phosphopantothenoyl-L-cysteine => Pantetheine 4'-phosphate. (R)-4'-Phosphopantothenoyl-L-cysteine <=> Pantetheine 4'-phosphate + CO2 (R03269, EC 4.1.1.36). Catalysed by phosphopantothenoylcysteine decarboxylase / phosphopantothenate---cysteine ligase: CSSP291_18950.
4. Pantetheine 4'-phosphate <=> Dephospho-CoA. ATP + Pantetheine 4'-phosphate <=> Diphosphate + Dephospho-CoA (R03035, EC 2.7.7.3). Catalysed by pantetheine-phosphate adenylyltransferase: coaD (CSSP291_18975).
5. Dephospho-CoA => CoA. ATP + Dephospho-CoA <=> ADP + CoA (R00130, EC 2.7.1.24). Catalysed by dephospho-CoA kinase: coaE (CSSP291_14975).

## Further reactions
* Pantetheine 4'-phosphate <=> Dephospho-CoA. Dephospho-CoA + H2O <=> Pantetheine 4'-phosphate + AMP (R03036, EC 3.6.1.9). Catalysed by nucleoside triphosphate diphosphatase: mazG (CSSP291_02645).
* CoA + Apo-[acyl-carrier protein] => Acyl-carrier protein + Adenosine 3',5'-bisphosphate. CoA + Apo-[acyl-carrier protein] <=> Adenosine 3',5'-bisphosphate + Acyl-carrier protein (R01625, EC 2.7.8.7). Catalysed by holo-[acyl-carrier protein] synthase: acpS (CSSP291_03435).
* Acyl-carrier protein => Pantetheine 4'-phosphate + Apo-[acyl-carrier protein]. Acyl-carrier protein + H2O <=> Pantetheine 4'-phosphate + Apo-[acyl-carrier protein] (R01623, EC 3.1.4.14). Catalysed by acyl carrier protein phosphodiesterase: CSSP291_13790.
* Pyruvate => (S)-2-Acetolactate. (S)-2-Acetolactate + CO2 <=> 2 Pyruvate (R00226, EC 2.2.1.6). Catalysed by acetolactate synthase I/II/III large subunit: CSSP291_04190, CSSP291_17535, CSSP291_15095; acetolactate synthase I/III small subunit: ilvH (CSSP291_15090); acetolactate synthase II small subunit: ilvM (CSSP291_17530).
* (S)-2-Acetolactate => (R)-2,3-Dihydroxy-3-methylbutanoate. (R)-2,3-Dihydroxy-3-methylbutanoate + NADP+ <=> (S)-2-Acetolactate + NADPH + H+ (R04439, EC 1.1.1.86). Catalysed by ketol-acid reductoisomerase: CSSP291_17505.
* (R)-2,3-Dihydroxy-3-methylbutanoate => 3-Methyl-2-oxobutanoic acid. (R)-2,3-Dihydroxy-3-methylbutanoate <=> 3-Methyl-2-oxobutanoic acid + H2O (R04441, EC 4.2.1.9). Catalysed by dihydroxy-acid dehydratase: CSSP291_17520.
* Pantetheine => Pantetheine 4'-phosphate. ATP + Pantetheine <=> ADP + Pantetheine 4'-phosphate (R02971, EC 2.7.1.33). Catalysed by type I pantothenate kinase: CSSP291_17155.
* N-((R)-Pantothenoyl)-L-cysteine => (R)-4'-Phosphopantothenoyl-L-cysteine. ATP + N-((R)-Pantothenoyl)-L-cysteine <=> ADP + (R)-4'-Phosphopantothenoyl-L-cysteine (R04391, EC 2.7.1.33). Catalysed by type I pantothenate kinase: CSSP291_17155.

Name of this pathway: Pantothenate and CoA biosynthesis - Cronobacter sakazakii Sp291
KEGG pathway csz00770
Class: Metabolism > Metabolism of cofactors and vitamins

## Modules complete in this genome
* Valine/isoleucine biosynthesis, pyruvate => valine / 2-oxobutanoate => isoleucine (M00019)
* Pantothenate biosynthesis, valine/L-aspartate => pantothenate (M00119)
* Coenzyme A biosynthesis, pantothenate => CoA (M00120)
